One subsystem of KBase model GCF_001586165.1, a genome-scale metabolic model of Obesumbacterium proteus: 3 reactions and 2 genes.
The model file names no subsystems; reactions are grouped by the subsystem or pathway that their identifiers have in BiGG, VMH, KEGG or MetaCyc, so a group may be only a fragment of its pathway.

- H2O [cytosol] -> H2O [extracellular space]. H2Ot5, no gene assigned.
- L-Glutamate [extracellular space] + H+ [extracellular space] <-> L-Glutamate [cytosol] + H+ [cytosol]. GLUt2, encoded by DSM2777_RS01615.
- L-Lysine [cytosol] + H+ [extracellular space] <-> L-Lysine [extracellular space] + H+ [cytosol]. L-lysine transport out via proton antiport reversible, encoded by DSM2777_RS05025.

Genes: DSM2777_RS01615, DSM2777_RS05025

Subsystem: Transport, Vacuolar